Terpenoid backbone biosynthesis in Enterococcus hirae ATCC 9790
Subsystem of AGORA 1.03 Enterococcus hirae ATCC 9790, a genome-scale metabolic model of Enterococcus hirae ATCC 9790. It holds 16 reactions and 8 genes.

1. Dehydrosqualene desaturase (EC 1.14.99.-) (DHSQLD)
   Dehydrosqualene + 3 FAD → 4,4-Diaponeurosporene + 3 FADH2  (cytosol)
   Genes: g.27747.CDS.1412

2. 1-deoxy-D-xylulose 5-phosphate synthase (DXPS), EC 2.2.1.7
   Glyceraldehyde 3-phosphate + H+ + pyruvate → CO2 + 1-deoxy-D-xylulose 5-phosphate  (cytosol)
   Genes: 768486.3.peg.2160

3. 1-deoxy-D-xylulose reductoisomerase (DXPRIi), EC 1.1.1.267
   1-deoxy-D-xylulose 5-phosphate + H+ + NADPH → 2-C-methyl-D-erythritol 4-phosphate + NADP+  (cytosol)

4. 2-C-methyl-D-erythritol 4-phosphate cytidylyltransferase (MEPCT), EC 2.7.7.60
   2-C-methyl-D-erythritol 4-phosphate + CTP + H+ → 4-(cytidine 5-diphospho)-2-C-methyl-D-erythritol + Diphosphate  (cytosol)
   Genes: g.27747.CDS.106

5. 4-(cytidine 5-diphospho)-2-C-methyl-D-erythritol kinase (CDPMEK), EC 2.7.1.148
   4-(cytidine 5-diphospho)-2-C-methyl-D-erythritol + ATP → 2-phospho-4-(cytidine 5-diphospho)-2-C-methyl-D-erythritol + ADP + H+  (cytosol)
   Genes: g.27747.CDS.1656

6. 2-C-methyl-D-erythritol 2,4-cyclodiphosphate synthase (MECDPS), EC 4.6.1.12
   2-phospho-4-(cytidine 5-diphospho)-2-C-methyl-D-erythritol → 2-C-methyl-D-erythritol 2,4-cyclodiphosphate + CMP  (cytosol)

7. 2C-methyl-D-erythritol 2,4 cyclodiphosphate dehydratase (MECDPDH2)
   2-C-methyl-D-erythritol 2,4-cyclodiphosphate + NADH → 1-hydroxy-2-methyl-2-(E)-butenyl 4-diphosphate + H2O + NAD+  (cytosol)

8. 1-hydroxy-2-methyl-2-(E)-butenyl 4-diphosphate reductase (dmpp) (DMPPS), EC 1.17.1.2
   1-hydroxy-2-methyl-2-(E)-butenyl 4-diphosphate + H+ + NADH → Dimethylallyl diphosphate + H2O + NAD+  (cytosol)

9. geranylgeranyltransferase (GGT)
   2 2-trans,6-trans,10-trans-geranylgeranyl diphosphate(3-) ⇌ Prephytoene diphosphate + Diphosphate  (cytosol)
   Genes: g.27747.CDS.1779

10. geranylgeranyltransferase (PPHTDK)
   Prephytoene diphosphate ⇌ Phytoene + Diphosphate  (cytosol)
   Genes: g.27747.CDS.1779

11. geranylgeranyltransferase (PPHTDT)
   Prephytoene diphosphate ⇌ 15-cis-Phytoene + Diphosphate  (cytosol)
   Genes: g.27747.CDS.1779

12. geranylgeranyltranstransferase (GGTT), EC 2.5.1.81
   2-trans,6-trans,10-trans-geranylgeranyl diphosphate(3-) + Isopentenyl diphosphate → all-trans-Pentaprenyl diphosphate + Diphosphate  (cytosol)
   Genes: g.27747.CDS.161 or g.27747.CDS.131 or g.27747.CDS.0

13. trans-pentaprenyltranstransferase (PPTT), EC 2.5.1.-
   Isopentenyl diphosphate + all-trans-Pentaprenyl diphosphate → all-trans-Hexaprenyl diphosphate + Diphosphate  (cytosol)
   Genes: g.27747.CDS.161 or g.27747.CDS.131 or g.27747.CDS.0

14. trans-hexaprenyltranstransferase (HEXTT), EC 2.5.1.-
   all-trans-Hexaprenyl diphosphate + Isopentenyl diphosphate → all-trans-Heptaprenyl diphosphate + Diphosphate  (cytosol)
   Genes: g.27747.CDS.161 or (g.27747.CDS.131 and g.27747.CDS.0)

15. all-trans-Heptaprenyltransferase (HETT)
   all-trans-Heptaprenyl diphosphate + Isopentenyl diphosphate → all-trans-Octaprenyl diphosphate + Diphosphate  (cytosol)
   Genes: g.27747.CDS.161

16. prenyl transferase (PREN)
   Farnesyl diphosphate + 4 Isopentenyl diphosphate → all-trans-Heptaprenyl diphosphate + 4 Diphosphate  (cytosol)

Genes: g.27747.CDS.1656, g.27747.CDS.1412, 768486.3.peg.2160, g.27747.CDS.1779, g.27747.CDS.161, g.27747.CDS.131, g.27747.CDS.0, g.27747.CDS.106